Reactions with no subsystem in Helicobacter pylori SouthAfrica20
Subsystem of 1352356.3 (emmamglass/Bacterial_Pathogens_GENRE_Database), a genome-scale metabolic model of Helicobacter pylori SouthAfrica20. It holds 113 reactions and 93 genes.
Gene identifiers with a prefix, such as rum:CK1_05510, appear to be sequence matches in KEGG and can belong to other species.

- NAD + DNA 5'-phosphate ⇌ Nicotinamide ribonucleotide + DNA + AMP in the cytosol. (Deoxyribonucleotide)n:5'-phospho-(deoxyribonucleotide)m ligase (AMP-forming, NMN-forming) (EC 6.5.1.2), encoded by rum:CK1_05510 or hpys:HPSA20_0638.
- DNA 5'-phosphate + ATP ⇌ PPi + AMP + DNA in the cytosol. (Deoxyribonucleotide)n:5'-phospho-(deoxyribonucleotide)m ligase (AMP-forming) (EC 6.5.1.1), encoded by ppsy:AOC04_12150.
- Se-Methylselenocysteine + (5-L-Glutamyl)-peptide ⇌ 5-L-Glutamyl-Se-methylselenocysteine + Peptide in the cytosol. (5-L-Glutamyl)-Peptide:Se-Methylselenocysteine 5-Glutamyltransferase (EC 2.3.2.2), encoded by hes:HPSA_05440.
- Leukotriene C4 + H2O ⇌ LTD4 + 2-Aminoglutaric acid in the cytosol. gamma-glutamyltranspeptidase family protein (EC 2.3.2.2), encoded by hes:HPSA_05440.
- 2-Aminoglutaric acid + H+ + L-3-Cyanoalanine → CO2 + gamma-Glutamyl-3-aminopropiononitrile + H2O in the cytosol. Gamma Glutamyl Beta Aminopropiononitrile Amidohydrolase, encoded by hes:HPSA_05440.
- H2S2O3 + O-Acetyl-L-serine + trdrd ⇌ Acetate + Sulfite + L-Cysteine + H+ + trdox in the cytosol. O3-Acetyl-L-serine acetate-lyase (adding hydrogen sulfide) (EC 2.5.1.47, 2.5.1.49), encoded by hpys:HPSA20_0125.
- 3 H2O + NADP + H2S ⇌ NADPH + 5 H+ + Sulfite in the cytosol. Hydrogen Sulfide Nadp Oxidoreductase, encoded by sxy:BE24_12725.
- 2 GSH + L-Selenocysteine ⇌ H+ + Sulfite + L-Cysteine in the cytosol. rxn43561_c, no gene assigned.
- 0.4928 L-Glutamate + 0.7723 Glycine + 0.5051 L-Alanine + 0.6114 L-Lysine + 0.2801 L-Aspartate + 0.3653 L-Arginine + 0.4928 L-Glutamine + 0.4091 L-Serine + 0.2145 L-Methionine + 0.1028 L-Tryptophan + 0.3329 L-Phenylalanine + 0.2097 L-Tyrosine + 0.1073 L-Cysteine + 0.6555 L-Leucine + 0.1546 L-Histidine + 0.3041 L-Proline + 0.2801 L-Asparagine + 0.5807 L-Valine + 0.3526 L-Threonine + 0.5107 L-Isoleucine ⇌ Protein in the cytosol. Protein synthesis (B. subtilis), no gene assigned.
- Protein ⇌ L-Glutamyl-tRNA-Glu in the cytosol. rxn05787, no gene assigned.
- 33 ATP + 26 L-Glutamate + 12 tRNA-Glu ⇌ 22 PPi + 43 AMP + 39 H+ + 6 L-Glutamyl-tRNA-Glu in the cytosol. L Glutamate Trna Glu Ligase Amp Forming, no gene assigned.
- ATP + L-Glutamate ⇌ PPi + AMP + L-Glutamyl-tRNA-Glu in the cytosol. Glutamyl-Trna Synthetase, Cytoplasmic, no gene assigned.
- 1.527 L-Glutamate + 0.044 Glycine + 1.153 L-Alanine + 5.7e-05 L-Lysine + 0.414 L-Aspartate + 0.096 L-Arginine + 0.612 L-Serine + 0.123 L-Methionine + 0.004 L-Tryptophan + 0.313 L-Phenylalanine + 0.244 L-Tyrosine + 1.509 L-Leucine + 0.091 L-Histidine + 0.762 L-Proline + 0.249 L-Valine + 0.175 L-Threonine + 0.464 L-Isoleucine + 0.031 L-Cystine ⇌ Protein in the cytosol. Protein Synthesis C, no gene assigned.
- L-Cysteine + Dethiobiotin → L-Alanine + 2 H+ + BIOT in the cytosol. biotin synthase (ala-L producing), no gene assigned.
- N-Acetylmuramoyl-Ala + H2O ⇌ N-Acetyl-D-muramoate + L-Alanine in the cytosol. N-Acetylmuramoyl-Ala amidohydrolase (EC 3.5.1.28), encoded by bcoh:BC6307_16085 or hpys:HPSA20_0815 or hes:HPSA_03710 or top:TOPB45_0428.
- L-met-L-ala + H2O ⇌ L-Alanine + L-Methionine in the cytosol. aminopeptidase (met-ala), no gene assigned.
- 0.5 L-Alanine + 0.25 L-Arginine + 0.5 L-Asparagine + 0.5 L-Aspartate + 0.05 L-Cysteine + 0.25 L-Glutamine + 0.5 L-Glutamate + 0.5 Glycine + 0.05 L-Histidine + 0.5 L-Isoleucine + 0.5 L-Leucine + 0.5 L-Lysine + 0.25 L-Methionine + 0.5 L-Phenylalanine + 0.25 L-Proline + 0.5 L-Serine + 0.5 L-Threonine + 0.05 L-Tryptophan + 0.25 L-Tyrosine + 0.5 L-Valine + H2O + 20 ATP → Protein biosynthesis + 20 ADP + 20 Phosphate in the cytosol. Protein biosynthesis, no gene assigned.
- 0.4 Protein biosynthesis + 0.15 RNA transcription + 0.05 DNA replication + 0.05 Lipid + 0.2 Cofactor Pool + 20 H2O + 20 ATP → Biomass + 20 ADP + 20 Phosphate in the cytosol. Biomass Reaction, no gene assigned.
- 0.005 Mn2+ + 0.005 Na+ + 0.005 BIOT + 0.005 PAN + 0.005 Pyridoxol + 0.005 Folate + 0.005 Nicotinamide + 0.005 ABEE + 0.005 Riboflavin + 0.005 Thiamin + 0.005 Co2+ + 0.005 Mg + 0.005 Ca2+ + 0.005 Fe2+ + 0.005 K+ + 0.005 Cl- + 0.005 Acetyl-CoA + 0.0005 CoA + 0.0005 FAD + 0.005 NAD + 0.005 NADH + 0.005 NADP + 0.005 NADPH + 0.005 ATP + 0.005 ADP + 0.5 Phosphate + 0.005 PPi + 0.005 GTP + 0.005 GDP → Cofactor Pool in the cytosol. Cofactor Pool, no gene assigned.
- 2 S-Adenosyl-L-methionine + L-Cysteine + Dethiobiotin → L-Alanine + 2 L-Methionine + BIOT + 2 Deoxyadenosine in the cytosol. biotin-synthase--ala-L-producing, no gene assigned.
- Vitamin K + NADH + H+ ⇌ Reduced Vitamin K + NAD in the cytosol. NADH:(quinone-acceptor) oxidoreductase (EC 1.6.5.2), encoded by nfl:COO91_09406.
- 4 Cytochrome c2+ + O2 + 4 H+ ⇌ 4 Cytochrome c3+ + 2 H2O in the cytosol. Cytochrome C Oxidase (EC 1.7.2.1, 1.9.3.1), encoded by gst:HW35_16095 or hhy:Halhy_4875 or pnp:IJ22_39460 or rbar:AWN76_001580.
- Succinyl-CoA + Reducedferredoxin + CO2 + H+ ⇌ Oxidizedferredoxin + CoA + 2-Oxoglutarate in the cytosol. 2-oxoglutarate synthase (EC 1.2.7.3), encoded by hpys:HPSA20_0604 or hpys:HPSA20_0605 or hpys:HPSA20_0606 or hpm:HPSJM_02995.
- 10 2-Oxoglutarate + 10 L-Glutamine + 20 H+ + 7 Reducedferredoxin ⇌ 20 L-Glutamate + 7 Oxidizedferredoxin in the cytosol. L Glutamate Ferredoxin Oxidoreductase Transaminating, no gene assigned.
- 2 H+ + 2 Reducedferredoxin ⇌ H2 + 2 Oxidizedferredoxin in the cytosol. (FeFe)-hydrogenase (EC 1.12.7.2, 1.12.99.-), encoded by vai:BU251_04515 or atm:ANT_22050.
- 12 Reduced-ferredoxins + 40 H2O + 40 ATP + N2 ⇌ 12 Oxidized-ferredoxins + 40 ADP + 40 Phosphate + 2 NH3 + 26 H+ + 3 H2 in the cytosol. rxn41598_c (EC 1.18.6.2), no gene assigned.
- 2 Urea + 2 H2O → 2 CO2 + 3 NH3 in the cytosol. Urea Amidohydrolase, encoded by hpys:HPSA20_0083 or hpo:HMPREF4655_20300.
- H2O + Adenosine 3-5-bisphosphate → Phosphate + AMP in the cytosol. 3'(2'),5'-BISPHOSPHATE-NUCLEOTIDASE-RXN (EC 3.1.3.7), encoded by mgos:DIU38_022170 or kst:KSMBR1_2007 or dal:Dalk_2742.
- NAD + 4-(Phosphonooxy)-threonine → NADH + CO2 + 3-Amino-2-oxopropyl phosphate in the cytosol. 4-(phosphonooxy)threonine:NAD oxidoreductase (EC 1.1.1.262), encoded by hpj:jhp_1490 or rhj:HZY79_12550.
- 2 GTP ⇌ cdiGMP + 2 PPi + 2 H+ in the cytosol. Pled (EC 2.7.7.65), encoded by spdr:G6053_08990 or fil:BN1229_v1_0342 or mzi:HWN40_06070 or gao:A2G06_00385 or salq:SYNTR_2283 or mev:Metev_1159 or slac:SKTS_23530.
- H2O + cdiGMP ⇌ 5'-Phosphoguanylyl(3'->5')guanosine + H+ in the cytosol. Phosphodiesterase (Misleading) (EC 3.1.4.52), encoded by zdf:AN401_00140 or mad:HP15_p187g91 or sks:FCN78_13890.
- Protein asparagine + Oligosaccharide-PP-Dol ⇌ Glycoprotein with the oligosaccharide chain attached by N-glycosyl linkage to protein L-asparagine + Dolichyl diphosphate in the cytosol. Dolichyl-Diphosphooligosaccharide:Protein-L-Asparagine Oligopolysaccharidotransferase (EC 2.4.1.119, 2.4.99.18), encoded by nga:Ngar_c06000.
- Acyl-[acyl-carrier protein] + Glycerol-3-phosphate ⇌ 1-Acyl-sn-glycerol 3-phosphate + ACP in the cytosol. acyl-ACP:sn-glycerol-3-phosphate 1-O-acyltransferase (EC 2.3.1.15), encoded by hpys:HPSA20_0221 or hes:HPSA_07190.
- 1-Acyl-sn-glycerol 3-phosphate + Acyl-[acyl-carrier protein] ⇌ 1,2-diacyl-sn-glycerol 3-phosphate + ACP in the cytosol. acyl-ACP:1-acyl-sn-glycerol-3-phosphate 2-O-acyltransferase (EC 2.3.1.51), encoded by hpys:HPSA20_1674.
- H2O ⇌ 1,2-diacyl-sn-glycerol 3-phosphate in the cytosol. glycoprotein-phosphatidylinositol phosphatidohydrolase (EC 3.1.4.50), no gene assigned.
- Octadecenoyl-ACP + 0.14 Hexadecenoyl-ACP + 0.72 Palmitoyl-ACP + Glycerol-3-phosphate + 0.04 Myristoyl-ACP + 0.1 Tetradecenoyl-ACP ⇌ 1,2-diacyl-sn-glycerol 3-phosphate + 2 ACP in the cytosol. Phosphatidic acid synthase (Ecoli), no gene assigned.
- Stearoyl-[acyl-carrier protein] + 1-octadecanoyl-sn-glycerol 3-phosphate ⇌ (2R)-2,3-bis(octadecanoyloxy)propyl phosphate + ACP in the cytosol. rxn41635_c, no gene assigned.
- Glycerol-3-phosphate + Myristoyl-ACP ⇌ 1-tetradecanoyl-sn-glycerol 3-phosphate + ACP in the cytosol. glycerol-3-phosphate acyltransferase (C14:0) (EC 2.3.1.15), no gene assigned.
- 1-tetradecanoyl-sn-glycerol 3-phosphate + H+ + Myristoyl-ACP ⇌ 1,2-ditetradecanoyl-sn-glycerol 3-phosphate + ACP in the cytosol. 1-tetradecanoyl-sn-glycerol 3-phosphate O-acyltransferase (n-C14:0) (EC 2.3.1.51), no gene assigned.
- 18 H+ + 15 Butyryl-ACP + 4 Malonyl-acyl-carrierprotein- ⇌ 4 CO2 + 4 3-Oxohexanoyl-[acp] + 15 ACP in the cytosol. Butyryl [Acyl Carrier Protein] Malonyl [Acyl Carrier Protein] C Acyltransferase Decarboxylating, no gene assigned.
- 3 NADPH + O2 + 2 H+ + Myristoyl-ACP + Malonyl-acyl-carrierprotein- ⇌ 3 H2O + 3 NADP + CO2 + ACP + Hexadecenoyl-ACP in the cytosol. fatty-acyl-ACP synthase (n-C16:1ACP), mitochondrial, no gene assigned.
- ATP + 1,2-Diacyl-sn-glycerol ditetradecanoyl ⇌ 1,2-ditetradecanoyl-sn-glycerol 3-phosphate + ADP in the cytosol. diacylglycerol kinase (n-C14:0) (EC 2.7.1.107), no gene assigned.
- CTP + 1,2-ditetradecanoyl-sn-glycerol 3-phosphate ⇌ PPi + H+ + CDP-1,2-ditetradecanoylglycerol in the cytosol. CDP-diacylglycerol synthetase (n-C14:0) (EC 2.7.7.41), no gene assigned.
- CDP-1,2-ditetradecanoylglycerol + Glycerol-3-phosphate ⇌ Phosphatidylglycerophosphate ditetradecanoyl + CMP in the cytosol. Phosphatidylglycerol synthase (n-C14:0) (EC 2.7.8.5), no gene assigned.
- 0.005 Phosphatidylglycerophosphate dihexadecanoyl + 0.005 Phosphatidylglycerol dioctadecanoyl + 0.005 Phosphatidylglycerophosphate ditetradecanoyl + 0.005 Diglucosyl-1,2 dipalmitoylglycerol + 0.005 Diglucosyl-1,2 dimyristoylglycerol + 0.005 Monoglucosyl-1,2 dipalmitoylglycerol + 0.005 Monoglucosyl-1,2 dimyristoylglycerol → Lipid in the cytosol. Lipid composition, no gene assigned.
- PPi + 4--cytidine5-diphospho-2-C-methyl-D-erythritol → 2-C-methyl-D-erythritol4-phosphate + ADP + CTP in the cytosol. CTP: 2-C-Methyl-D-erythritol 4-phosphate cytidylyltransferase (EC 2.7.7.60), encoded by hpys:HPSA20_0474.
- tRNA precursor + ATP + 2 CTP ⇌ tRNA with a 3' CCA end + 3 PPi in the cytosol. CTP,CTP,ATP:tRNA cytidylyl,cytidylyl,adenylyltransferase (EC 2.7.7.72), encoded by ccha:ELD05_04850.
- tRNA with a 3' CC + ATP ⇌ PPi + H+ + tRNA with a 3' CCA end in the cytosol. ATP:tRNA adenylyltransferase (EC 2.7.7.72), encoded by ccha:ELD05_04850.
- CTP + tRNA precursor ⇌ tRNA with a 3' cytidine + PPi in the cytosol. CTP:tRNA cytidylyltransferase (EC 2.7.7.72), encoded by ccha:ELD05_04850.
- CTP + tRNA with a 3' cytidine ⇌ tRNA with a 3' CC + PPi + H+ in the cytosol. CTP:tRNA cytidylyltransferase (EC 2.7.7.72), encoded by ccha:ELD05_04850.
- 0.5 CTP + 0.5 UTP + 2 ATP + 0.5 GTP + H2O → RNA transcription + 2 ADP + 2 Phosphate + PPi in the cytosol. RNA transcription, no gene assigned.
- dTDPglucose ⇌ dTDP-galactose in the cytosol. dTDPglucose 4-epimerase (EC 5.1.3.2), encoded by hes:HPSA_05305 or hpys:HPSA20_1163.
- [tRNA(Ile2)]-cytidine34 + ATP + L-Lysine ⇌ [tRNA(Ile2)]-lysidine34 + H2O + PPi + AMP in the cytosol. L-lysine:[tRNA(Ile2)]-cytidine34 ligase (AMP-forming) (EC 6.3.4.19), encoded by dpb:BABL1_gene_989 or hpys:HPSA20_0764.
- N-Acetyl-beta-D-glucosamine + ATP ⇌ 2-acetamido-2-deoxy-1-O-phosphonato-alpha-D-glucopyranose + ADP + H+ in the cytosol. ATP:N-acetyl-D-glucosamine 1-phosphotransferase (EC 2.7.1.162), encoded by rva:Rvan_3095.
- tRNA uridine + C15812 + ATP ⇌ C15811 + tRNA containing s2U + PPi + AMP in the cytosol. [enzyme]-S-sulfanylcysteine:tRNA-uridine sulfurtransferase(ATP-hydrolysing) (EC 2.8.1.4), encoded by hpys:HPSA20_0021 or hpys:HPSA20_1441.
- Glycine + 5-Formyltetrahydrofolate + tRNA containing s2U + AH2 ⇌ Tetrahydrofolate + tRNA containing cnm5s2U + H2O + A in the cytosol. tRNA uridine 5-carboxymethylaminomethyl modification, encoded by hes:HPSA_06865 or hpys:HPSA20_1509 or hpys:HPSA20_0235 or gaa:HX109_14375 or dte:Dester_0727 or elt:FGE20_10190 or syp:SYNPCC7002_A1170.
- NAD + Tetrahydrofolate → Folate + NADH + 3 H+ in the cytosol. Bifunctional Dihydrofolate Reductase-Thymidylate Synthase 1 / Dhfr-Ts (Thy-1) (EC 1.5.1.3), no gene assigned.
- tRNA guanine + Base Q ⇌ tRNA queuine + Guanine in the cytosol. tRNA-guanine:queuine tRNA-ribosyltransferase (EC 2.4.2.29), encoded by hpys:HPSA20_0312 or psf:PSE_3210.
- Selenomethionine + H2O + ATP ⇌ Se-Adenosylselenomethionine + Phosphate + PPi + H+ in the cytosol. Atp:L-Selenomethione S-Adenosyltransferase (EC 2.5.1.6), encoded by hpys:HPSA20_0217.
- Monocarboxylic acid amide + H2O ⇌ Carboxylic acid + NH3 in the cytosol. Monocarboxylic acid amide amidohydrolase (EC 3.5.1.4), encoded by vei:Veis_0353 or hpys:HPSA20_0327.
- H+ + 5 PRPP + 3 Quinolinate → 13 CO + 6 PPi + 3 Nicotinate ribonucleotide in the cytosol. Nicotinate Nucleotide Pyrophosphate Phosphoribosyltransferase Carboxylating, encoded by hpys:HPSA20_1665.
- O2 + L-Malate → H2O2 + Oxaloacetate in the cytosol. Malate Oxidase (EC 1.1.3.3), encoded by hpys:HPSA20_0099.
- H+ + 3-Methyl-2-oxobutanoate + Lipoamide → S-(2-Methylpropionyl)-dihydrolipoamide + CO2 in the cytosol. 3-Methyl-2-Oxobutanoate:Lipoamide Oxidoreductase(Decarboxylating And Acceptor-2-Methylpropanoylating) (EC 1.2.4.4), encoded by vbs:EGM51_15505.
- 2-Oxo-3-methylvalerate + H+ + Lipoamide ⇌ S-(2-Methylbutanoyl)-dihydrolipoamide + CO2 in the cytosol. 2-oxoisovalerate dehydrogenase, putative / 3-methyl-2-oxobutanoate dehydrogenase, putative / branched-chain alpha-keto acid dehydrogenase E1 alpha subunit, putative (EC 1.2.4.4), encoded by vbs:EGM51_15505.
- 4MOP + Lipoamide ⇌ S-(3-Methylbutanoyl)-dihydrolipoamide-E + CO2 in the cytosol. 4-Methyl-2-Oxopentanoate:[Dihydrolipoyllysine-Residue (2-Methylpropanoyl)Transferase] Lipoyllysine 2-Oxidoreductase (Decarboxylating, Acceptor-2-Methylpropanoylating) (EC 1.2.4.4), encoded by vbs:EGM51_15505.
- Methanol + H2O2 → Formaldehyde + 2 H2O in the cytosol. Methanol Hydrogen Peroxide Oxidoreductase (EC 1.11.1.21, 1.11.1.6, 1.11.1.7), encoded by hpys:HPSA20_0517 or hpys:HPSA20_0925.
- Citrate ⇌ Isocitrate in the cytosol. Aconitate Hydratase, Glyoxysome (EC 4.2.1.3), encoded by hpys:HPSA20_0825.
- 3-Hydroxy-L-1-pyrroline-5-carboxylate + 2 H2O + NAD → NADH + ADP + (2S,4R)-2-amino-4-hydroxypentanedioate in the cytosol. L-1-Pyrroline-3-hydroxy-5-carboxylate:NAD+ oxidoreductase (EC 1.5.1.12), encoded by hpys:HPSA20_0065.
- 2 H2O + NADP + 3-Hydroxy-L-1-pyrroline-5-carboxylate → NADPH + ADP + (2S,4R)-2-amino-4-hydroxypentanedioate in the cytosol. L-1-Pyrroline-3-hydroxy-5-carboxylate:NADP+ oxidoreductase (EC 1.5.1.12), encoded by hpys:HPSA20_0065.
- 2-Octaprenylphenol + CO2 → 3-Octaprenyl-4-hydroxybenzoate + ADP in the cytosol. 3-octaprenyl-4-hydroxybenzoate carboxy-lyase (EC 4.1.1.-), encoded by hpys:HPSA20_1540 or hpys:HPSA20_1089.
- H2O + 1,3-Bisphospho-D-glycerate → Phosphate + H+ + 3-Phosphoglycerate in the cytosol. Acylphosphatase (EC 3.6.1.7), encoded by jpo:G7058_10880.
- Purine + Ribose 1-phosphate → Nebularine + Phosphate in the cytosol. Purine-Nucleoside:Phosphate Ribosyltransferase (EC 2.4.2.1), encoded by grl:LPB144_01320 or hpys:HPSA20_1263.
- ATP + Adenylylselenate ⇌ 3'-Phosphoadenylylselenate + ADP + H+ in the cytosol. ATP:adenylylsulfate 3'-phosphotransferase (EC 2.7.1.25), encoded by ahu:A6A40_03165 or bra:BRADO1063 or aol:S58_11700.
- 4-Carboxy-4-hydroxy-2-oxoadipate ⇌ 4-Carboxy-2-oxo-3-hexenedioate + H2O in the cytosol. 4-Carboxy-4-hydroxy-2-oxoadipate hydro-lyase (EC 4.2.1.80), encoded by ebw:BWG_0239.
- 14 1,4-Dihydroxy-6-naphthoate + 25 H+ → 12 Cyclic de-hypoxanthine futalosine in the cytosol. R08589_c, encoded by hpys:HPSA20_0172.
- NADP + Acyl-[acyl-carrier protein] ⇌ trans-2,3-Dehydroacyl-[acyl-carrier protein] + NADPH + H+ in the cytosol. 1.3.1.10-RXN (EC 1.3.1.104, 1.3.1.39), encoded by hpys:HPSA20_0215.
- NADP + 6-O-phosphonato-alpha-D-glucopyranose ⇌ NADPH + H+ + 6-phospho-D-glucono-1-5-lactone in the cytosol. Glucose 6-Phosphate Dehydrogenase (G6P-A) (EC 1.1.1.49), encoded by hpys:HPSA20_1174.
- 2 Cellulose + H2O ⇌ CELB in the cytosol. R06200 (EC 3.2.1.4, 3.2.1.91), encoded by cfus:CYFUS_007541.
- Plastoquinol-9 + 2 Oxidized plastocyanin ⇌ Plastoquinone A + 2 Reduced plastocyanin + 2 H+ in the cytosol. Plastoquinol:oxidized-plastocyanin oxidoreductase (EC 1.10.9.1), encoded by gbm:Gbem_1088.
- Plastoquinol-1 + 2 Oxidized plastocyanin ⇌ Plastoquinone-1 + 2 H+ + 2 Reduced plastocyanin in the cytosol. Plastoquinol:oxidized-plastocyanin oxidoreductase (EC 1.10.9.1), encoded by gbm:Gbem_1088.
- tRNA(Sec) + ATP + L-Serine ⇌ 2 ADP + PPi + AMP + L-Seryl-tRNA(Sec) in the cytosol. L-serine:tRNASec ligase (AMP-forming) (EC 6.1.1.11), encoded by hpys:HPSA20_1544.
- 1,2-Diacyl-sn-glycerol ditetradecanoyl + UDP-glucose ⇌ Monoglucosyl-1,2 dimyristoylglycerol + UDP in the cytosol. myristoyl-UDP-glucosyltransferase (monoglucosyl), no gene assigned.
- UDP-glucose + Monoglucosyl-1,2 dimyristoylglycerol ⇌ Diglucosyl-1,2 dimyristoylglycerol + UDP in the cytosol. myristoyl-UDP-glucosyltransferase (diglucosyl), no gene assigned.
- O2 + 2 QH2 ⇌ 2 H2O + 2 Q in the cytosol. ubiquinol:O2 oxidoreductase (EC 1.10.3.10, 1.10.3.11), no gene assigned.
- Dihydromonacolin L → 11 NADPH + S-Adenosyl-L-methionine + Acetyl-CoA + 10 H+ + 8 Malonyl-CoA in the cytosol. acyl-CoA:malonyl-CoA C-acyltransferase (decarboxylating, oxoacyl- (EC 2.3.1.161), no gene assigned.
- rRNA + S-Adenosyl-L-methionine ⇌ rRNA containing N2-methylguanine + S-Adenosyl-homocysteine in the cytosol. S-adenosyl-L-methionine:rRNA (guanine-N2-)-methyltransferase (EC 2.1.1.171, 2.1.1.172, 2.1.1.173), encoded by hpys:HPSA20_0858 or sde:Sde_1918 or tpro:Ga0080559_TMP1388.
- S-Adenosyl-L-methionine + tRNA guanine ⇌ tRNA containing N1-methylguanine + S-Adenosyl-homocysteine + H+ in the cytosol. S-Adenosyl-L-methionine:tRNA (guanine-N1-)-methyltransferase, encoded by hpys:HPSA20_1229.
- Cobalt-precorrin 6B + 2 S-Adenosyl-L-methionine ⇌ Cobalt-precorrin 8 + CO2 + 2 S-Adenosyl-homocysteine + H+ in the cytosol. precorrin-6Y C5,15-methyltransferase (decarboxylating) (EC 2.1.1.132), encoded by pbq:C3V37_02295.
- S-Adenosyl-homocysteine + H+ → S-Adenosyl-L-methionine + GSH in the cytosol. rxn44141_c, no gene assigned.
- Carboxybiotin-carboxyl-carrier protein + Acetyl-CoA ⇌ Malonyl-CoA + Holo-[carboxylase] in the cytosol. Acetyl-Coa Carboxylase (Biotin-Dependent) (EC 6.4.1.2), encoded by hes:HPSA_04770 or hes:HPSA_02575.
- ATP + H2CO3 + Holo-[carboxylase] ⇌ ADP + Phosphate + H+ + Carboxybiotin-carboxyl-carrier protein in the cytosol. biotin carboxylase (EC 6.3.4.14), encoded by hpys:HPSA20_1152.
- ProtoporphyrinogenIX ⇌ 6 H+ + Protoporphyrin in the cytosol. protoporphyrinogen oxidase anaerobic, no gene assigned.
- Protoporphyrin ⇌ Heme in the cytosol. Ferrochelatase, mitochondrial, no gene assigned.
- 3 Fumarate + ProtoporphyrinogenIX ⇌ 3 Succinate + Protoporphyrin in the cytosol. protoporphyrinogen oxidase (anaerobic) (EC 1.3.3.4), no gene assigned.
- 30 UDP-N-acetyl-D-galactosamine + H2O + 30 UDP-glucose ⇌ tcam + 30 UDP + 30 H+ + 30 UMP in the cytosol. TECA4S, no gene assigned.
- 30 H2O + 30 UDP-glucose + 30 UDP-N-acetyl-D-galactosamine ⇌ tcam + 30 UDP + 60 H+ + 30 UMP in the cytosol. Minor Teichoic Acid Synthesis (N=30), no gene assigned.
- Cycloartenol ⇌ Zymosterol in the cytosol. rxn06477, no gene assigned.
- 2 CO2 + Zymosterol → 6 NADPH + 6 O2 + 6 H+ in the cytosol. rxn03190 (EC 1.1.1.170, 1.1.1.270, 1.14.13.72), no gene assigned.
- gly-L-asn + H2O ⇌ Glycine + L-Asparagine in the cytosol. aminopeptidase (gly-asn), no gene assigned.
- CDP-1,2-dioctadecanoylglycerol + Glycerol-3-phosphate ⇌ Phosphatidylglycerophosphate dioctadecanoyl + CMP in the cytosol. Phosphatidylglycerol synthase (n-C18:0) (EC 2.7.8.5), no gene assigned.
- H2O + Phosphatidylglycerophosphate dioctadecanoyl ⇌ Phosphate + H+ + Phosphatidylglycerol dioctadecanoyl in the cytosol. phosphatidylglycerol phosphate phosphatase (n-C18:0) (EC 3.1.3.27), no gene assigned.
- CDP-1,2-dihexadecanoylglycerol + L-Inositol ⇌ CMP + H+ + 1-Phosphatidyl-myo-inositol in the cytosol. CDP diacylglycerol inositon 3-phosphatidyltransferase, no gene assigned.
- H2O + 1-Phosphatidyl-myo-inositol ⇌ 1,2-Diacyl-sn-glycerol dihexadecanoyl + H+ + Inositol 1-phosphate in the cytosol. phospholipase C, no gene assigned.
- UDP-glucose + 1,2-Diacyl-sn-glycerol dihexadecanoyl ⇌ UDP + Monoglucosyl-1,2 dipalmitoylglycerol in the cytosol. palmitoyl-UDP-glucosyltransferase (monoglucosyl), no gene assigned.
- Monoglucosyl-1,2 dipalmitoylglycerol + UDP-glucose ⇌ Diglucosyl-1,2 dipalmitoylglycerol + UDP in the cytosol. palmitoyl-UDP-glucosyltransferase (diglucosyl), no gene assigned.
- Glycerol-3-phosphate + CDP-1,2-dihexadecanoylglycerol ⇌ CMP + Phosphatidylglycerophosphate dihexadecanoyl in the cytosol. Phosphatidylglycerol synthase (n-C16:0) (EC 2.7.8.5), no gene assigned.
- dATP + 0.5 dCTP + TTP + 0.5 dGTP + 4 ATP + H2O → DNA replication + 4 ADP + 4 Phosphate + PPi in the cytosol. DNA replication, no gene assigned.
- 2 Mevalonic acid + 2 NADP + 9 CoA → 2 NADPH + 27 H+ + 9 HMG-CoA in the cytosol. R Mevalonate Nadp Oxidoreductase Coa Acylating, no gene assigned.
- NAD + L-Lysine → NADH + NH3 + 2 H+ + delta1-Piperideine-6-L-carboxylate in the cytosol. Lysdh (EC 1.4.1.18), no gene assigned.
- delta1-Piperideine-6-L-carboxylate + NADP → NADPH + H+ + Dihydrodipicolinate in the cytosol. dihydrodipicolinate reductase, no gene assigned.
- Dihydrodipicolinate → Pyruvate + L-Aspartate4-semialdehyde in the cytosol. DIHYDRODIPICSYN-RXN, no gene assigned.
- 3 Na+ [extracellular] + H2O [extracellular] + ATP [cytosol] + 2 K+ [extracellular] ⇌ ADP [cytosol] + Phosphate [cytosol] + H+ [cytosol] + 2 K+ [cytosol] + 3 Na+ [cytosol]. Sodium Pump (EC 3.6.3.9, 7.2.2.l), no gene assigned.
- HMA ⇌ Tetradecenoyl-ACP + H2O in the cytosol. (3R)-3-Hydroxypalmitoyl-[acyl-carrier-protein] hydro-lyase, no gene assigned.